One subsystem of AGORA 1.03 Dyadobacter beijingensis DSM 21582, a genome-scale metabolic model of Dyadobacter beijingensis DSM 21582: 21 reactions and 18 genes.

1. 1,4-beta-D-Glucan glucohydrolase, EC 3.2.1.21, 3.2.1.74
   cellobiose + H2O => 2 D-glucose  (cytosol)
   Genes: g.29596.CDS.2112 or g.29596.CDS.1301

2. beta-glucosidase (methyl-alpha-D-glucoside)
   H2O + alpha-Methyl-D-glucoside <=> D-glucose + methanol  (cytosol)
   Genes: g.29596.CDS.2112

3. beta-glucosidase
   H2O + beta-Methylglucoside <=> D-glucose + methanol  (cytosol)
   Genes: g.29596.CDS.2112

4. Maltose phosphorylase
   Maltose + phosphate <=> beta D-Glucose 1-phosphate + D-glucose  (cytosol)
   Genes: g.29596.CDS.84 and g.29596.CDS.84

5. alpha,alpha-Trehalose:orthophosphate beta-D-glucosyltransferase
   phosphate + Trehalose <=> beta D-Glucose 1-phosphate + D-glucose  (cytosol)
   Genes: g.29596.CDS.84 and g.29596.CDS.84

6. 1,4-beta-D-Glucan glucohydrolase, reversible
   cellobiose + H2O <=> 2 beta D-glucose  (cytosol)
   Genes: g.29596.CDS.2112 or g.29596.CDS.1301

7. beta-fructofuranosidase, EC 3.2.1.26
   H2O + Sucrose 6-phosphate => D-Fructose + D-Glucose 6-phosphate  (cytosol)
   Genes: g.29596.CDS.5835 or g.29596.CDS.1902

8. alpha,alpha-trehalose-phosphate synthase (UDP-forming), EC 2.4.1.15
   D-Glucose 6-phosphate + UDPglucose => H+ + alpha,alpha-Trehalose 6-phosphate + UDP  (cytosol)
   Genes: g.29596.CDS.3023

9. trehalose-phosphatase, EC 3.1.3.12
   H2O + alpha,alpha-Trehalose 6-phosphate => phosphate + Trehalose  (cytosol)
   Genes: g.29596.CDS.3023

10. maltose trehalose isomerase, EC 5.4.99.16
   Trehalose <=> Maltose  (cytosol)
   Genes: (g.29596.CDS.888 or g.29596.CDS.4166) or g.29596.CDS.4967

11. Amylomaltase (maltotriose), EC 2.4.1.25
   Maltose + maltotriose => D-glucose + Maltotetraose  (cytosol)
   Genes: g.29596.CDS.4010

12. Amylomaltase (maltotetraose), EC 2.4.1.25
   Maltose + Maltotetraose => D-glucose + maltopentaose  (cytosol)
   Genes: g.29596.CDS.4010

13. Amylomaltase (maltopentaose), EC 2.4.1.25
   Maltose + maltopentaose => D-glucose + Maltohexaose  (cytosol)
   Genes: g.29596.CDS.4010

14. Amylomaltase (maltohexaose), EC 2.4.1.25
   Maltose + Maltohexaose => D-glucose + maltoheptaose  (cytosol)
   Genes: g.29596.CDS.4010

15. Alpha-Glucosidase, EC 3.2.1.20
   H2O + Maltose => 2 D-glucose  (cytosol)
   Genes: g.29596.CDS.3369 or (g.29596.CDS.3279 or g.29596.CDS.3986)

16. maltose O-acetyltransferase, EC 2.3.1.79
   Acetyl-CoA + Maltose <=> Acetyl-maltose + CoA  (cytosol)
   Genes: g.29596.CDS.4733

17. Alpha, Alpha-Trehalase, EC 3.2.1.28
   H2O + Trehalose => 2 D-glucose  (cytosol)
   Genes: g.29596.CDS.66

18. glycogen phosphorylase
   Glycogen + phosphate => D-Glucose 1-phosphate  (cytosol)
   Genes: g.29596.CDS.697

19. 3 phospho D glyceroyl phosphate alpha D glucose 1 phosphate 6 phosphotransferase
   3-Phospho-D-glyceroyl phosphate + D-Glucose 1-phosphate <=> 3-Phospho-D-glycerate + Alpha-D-Glucose 1,6-bisphosphate  (cytosol)
   Genes: g.29596.CDS.984

20. Glucose-1-phosphate cytidylyltransferase (EC 2.7.7.33)
   CTP + D-Glucose 1-phosphate + H+ <=> CDPglucose + Diphosphate  (cytosol)
   Genes: g.29596.CDS.2157

21. maltose-6-phosphate hydrolase
   H2O + Maltose 6-phosphate => D-Glucose 6-phosphate + D-glucose  (cytosol)

Genes: g.29596.CDS.4010, g.29596.CDS.2112, g.29596.CDS.1301, g.29596.CDS.5835, g.29596.CDS.1902, g.29596.CDS.984, g.29596.CDS.2157, g.29596.CDS.697, g.29596.CDS.3369, g.29596.CDS.3279, g.29596.CDS.3986, g.29596.CDS.4733, g.29596.CDS.84, g.29596.CDS.888, g.29596.CDS.4166, g.29596.CDS.4967, g.29596.CDS.3023, g.29596.CDS.66

Subsystem: Starch and sucrose metabolism